Phosphonate and phosphinate metabolism in Mycobacterium smegmatis JS623
Subsystem of Path2Models BMID000000142619, a genome-scale metabolic model of Mycobacterium smegmatis JS623. It holds 1 reaction and 1 gene.
The model assigns no subsystems; reactions are grouped by the KEGG pathway of their KEGG reaction, so a group may be only a fragment of its pathway. Arrows are two-way because the pipeline did not curate directions.

- H(+) + CoA + N-acetyl demethylphosphinothricin ⇌ acetyl-CoA(4-) + demethyl-phosphinothricin in the intracellular. acetyl-CoA:demethylphosphinothricin N-acetyltransferase (EC 2.3.1.-), encoded by Mycsm_03389. KEGG R08871.